Aminosugar metabolism in Enterococcus faecalis ERV93
Subsystem of AGORA2 Enterococcus faecalis ERV93, a genome-scale metabolic model of Enterococcus faecalis ERV93, version 2.01. It holds 15 reactions and 25 genes.

1. N-Acetylglucosamine Kinase, EC 2.7.1.59
   N-acetyl-D-glucosamine + ATP -> N-acetyl-D-glucosamine 6-phosphate(2-) + ADP + proton  (cytosol)

2. Phosphoacetylglucosamine Mutase, EC 5.4.2.3
   N-acetyl-D-glucosamine 6-phosphate(2-) <-> N-Acetyl-D-glucosamine 1-phosphate  (cytosol)
   Genes: WP_002356179.1 or HMPREF1343_RS16330

3. UDP-N-Acetylglucosamine Diphosphorylase, EC 2.7.7.23
   N-Acetyl-D-glucosamine 1-phosphate + proton + UTP -> Diphosphate + UDP-N-acetyl-alpha-D-glucosamine(2-)  (cytosol)
   Genes: 1134800.3.2485_5_4.peg

4. UDP-N-acetylglucosamine 2-epimerase, EC 5.1.3.14
   UDP-N-acetyl-alpha-D-glucosamine(2-) <-> UDP-N-acetyl-D-mannosamine  (cytosol)
   Genes: WP_002415852.1 or HMPREF1343_RS06215

5. beta-1,4-N-acetylmannosaminyltransferase, EC 2.4.1.187
   UDP-N-acetyl-D-mannosamine + Undecaprenyl diphospho N-acetyl-glucosamine <-> N-Acetyl-beta-D-mannosaminyl-1,4-N-acetyl-D- glucosaminyldiphosphoundecaprenol + proton + UDP  (cytosol)
   Genes: HMPREF1343_RS08875

6. UDP-N-acetyl-D-glucosamine 2-epimerase (Hydrolysis), EC 3.2.1.183, 5.1.3.14, 5.1.3.7
   Water + UDP-N-acetyl-alpha-D-glucosamine(2-) <-> N-acetyl-D-mannosamine + proton + UDP  (cytosol)
   Genes: HMPREF1343_RS06215 or WP_002415852.1

7. N-Acetyl-D-Mannosamine Kinase, EC 2.7.1.60
   N-acetyl-D-mannosamine + ATP -> N-acetyl-D-mannosamine 6-phosphate(2-) + ADP + proton  (cytosol)
   Genes: WP_002360061.1

8. N-acetylmannosamine 6-phosphate epimerase, EC 5.1.3.9
   N-acetyl-D-mannosamine 6-phosphate(2-) <-> N-acetyl-D-glucosamine 6-phosphate(2-)  (cytosol)
   Genes: HMPREF1343_RS18655 or WP_002370615.1 or WP_002358533.1

9. N-Acetylglucosamine-6-Phosphate Deacetylase, EC 3.5.1.25
   N-acetyl-D-glucosamine 6-phosphate(2-) + Water -> Acetate + D-Glucosamine 6-phosphate  (cytosol)
   Genes: HMPREF1343_RS09615 or WP_002357814.1

10. Glucosamine-6-Phosphate Deaminase, EC 3.5.99.6
   D-Glucosamine 6-phosphate + Water -> D-Fructose 6-phosphate + Ammonium  (cytosol)
   Genes: HMPREF1343_RS17250 or WP_002383707.1 or HMPREF1343_RS17325

11. Glutamine-Fructose-6-Phosphate Transaminase, EC 2.6.1.16
   D-Fructose 6-phosphate + L-glutamine -> D-Glucosamine 6-phosphate + L-glutamate  (cytosol)
   Genes: 1134800.3.873.peg

12. UDP-N-Acetylglucosamine 4-Epimerase, EC 5.1.3.7
   UDP-N-acetyl-alpha-D-glucosamine(2-) <-> UDP-N-acetyl-D-galactosamine(2-)  (cytosol)
   Genes: HMPREF1343_RS08510 or HMPREF1343_RS05115 or HMPREF1343_RS07820

13. UDP-N-acetylglucosamine 1-carboxyvinyltransferase (EC 2.5.1.7)
   Phosphoenolpyruvate + UDP-N-acetyl-alpha-D-glucosamine(2-) <-> hydrogenphosphate + UDP-N-acetyl-3-O-(1-carboxyvinyl)-D-glucosamine  (cytosol)
   Genes: WP_002356562.1 or HMPREF1343_RS08855 or HMPREF1343_RS11720 or WP_002357969.1

14. UDPglucosamine 4-epimerase
   UDP-glucosamine <-> UDP-galactosamine  (cytosol)
   Genes: HMPREF1343_RS07820 or HMPREF1343_RS08510 or HMPREF1343_RS05115

15. UDPgalactopyranose mutase, EC 5.4.99.9
   UDP-D-galactose(2-) -> UDP-D-galacto-1,4-furanose  (cytosol)
   Genes: WP_002382697.1 or HMPREF1343_RS04100